One subsystem of blankName (bioengtaltech/eciYali5-GEM), a genome-scale metabolic model of Yarrowia lipolytica CLIB122: 25 reactions and 9 genes.

reaction | equation | compartment | EC | gene rule | PMID
acetyl-CoA carboxylase | ATP + bicarbonate + acetyl-CoA + 5.19298e-05 prot_Q6C416 + 0.000193762 prot_Q6CC91 → H+_p+1 + ADP + malonyl-CoA + phosphate | cytoplasm | - | YALI0C11407g and YALI0E30591g | -
acetyl-Coa carboxylase | bicarbonate [mitochondrion] + ATP [mitochondrion] + acetyl-CoA [mitochondrion] + 2.31741 prot_Q6CC91 [cytoplasm] → ADP [mitochondrion] + malonyl-CoA [mitochondrion] + H+_p+1 [mitochondrion] + phosphate [mitochondrion] | several | - | YALI0C11407g | -
malonyl-CoA-ACP transacylase | ACP1 [mitochondrion] + malonyl-CoA [mitochondrion] + 0.390526 prot_Q6BZV1 [cytoplasm] + 0.107641 prot_Q6C926 [cytoplasm] + 0.368364 prot_Q6CBE4 [cytoplasm] + 0.311795 prot_Q6CGI2 [cytoplasm] → CoA [mitochondrion] + carboxyacetyl-ACP [mitochondrion] | several | - | YALI0F30679g and YALI0A19096g and YALI0C19624g and YALI0D14850g | -
B-ketoacyl-ACP synthase (acetoacetyl-ACP) | acetyl-ACP [mitochondrion] + H+_p+1 [mitochondrion] + carboxyacetyl-ACP [mitochondrion] + 258.186 prot_Q6BZV1 [cytoplasm] + 71.1643 prot_Q6C926 [cytoplasm] → acetoacetyl-ACP [mitochondrion] + ACP1 [mitochondrion] + CO2 [mitochondrion] | several | - | YALI0F30679g and YALI0D14850g | -
3-oxoacyl-ACP reductase (3-hydroxybutanoyl-ACP) | acetoacetyl-ACP [mitochondrion] + NADPH [mitochondrion] + H+_p+1 [mitochondrion] + 0.503837 prot_Q6BZY3 [cytoplasm] → 3-hydroxybutanoyl-ACP [mitochondrion] + NADP(+) [mitochondrion] | several | - | YALI0F29975g | -
3-hydroxyacyl-thioester dehydratase (trans-but-2-enoyl-ACP) | 3-hydroxybutanoyl-ACP [mitochondrion] + 0.64957 prot_Q6CGI2 [cytoplasm] → trans-but-2-enoyl-ACP [mitochondrion] + H2O [mitochondrion] | several | - | YALI0A19096g | -
3-hydroxyacyl-thioester dehydratase (trans-but-2-enoyl-ACP) (reversible) | trans-but-2-enoyl-ACP [mitochondrion] + H2O [mitochondrion] + 0.64957 prot_Q6CGI2 [cytoplasm] → 3-hydroxybutanoyl-ACP [mitochondrion] | several | - | YALI0A19096g | -
enoyl-ACP reductase (butanoyl-ACP) | trans-but-2-enoyl-ACP [mitochondrion] + NADPH [mitochondrion] + H+_p+1 [mitochondrion] + 0.297302 prot_Q6CBE4 [cytoplasm] → butanoyl-ACP [mitochondrion] + NADP(+) [mitochondrion] | several | - | YALI0C19624g | -
B-ketoacyl-ACP synthase (3-oxo-hexanoyl-ACP) | butanoyl-ACP [mitochondrion] + H+_p+1 [mitochondrion] + carboxyacetyl-ACP [mitochondrion] + 258.186 prot_Q6BZV1 [cytoplasm] + 71.1643 prot_Q6C926 [cytoplasm] → 3-oxo-hexanoyl-ACP [mitochondrion] + ACP1 [mitochondrion] + CO2 [mitochondrion] | several | - | YALI0F30679g and YALI0D14850g | -
3-oxoacyl-ACP reductase (3-hydroxyhexanoyl-ACP) | 3-oxo-hexanoyl-ACP [mitochondrion] + NADPH [mitochondrion] + H+_p+1 [mitochondrion] + 0.503837 prot_Q6BZY3 [cytoplasm] → 3-hydroxyhexanoyl-ACP [mitochondrion] + NADP(+) [mitochondrion] | several | - | YALI0F29975g | -
3-hydroxyacyl-thioester dehydratase (trans-hex-2-enoyl-ACP) | 3-hydroxyhexanoyl-ACP [mitochondrion] + 0.64957 prot_Q6CGI2 [cytoplasm] → trans-hex-2-enoyl-ACP [mitochondrion] + H2O [mitochondrion] | several | - | YALI0A19096g | -
3-hydroxyacyl-thioester dehydratase (trans-hex-2-enoyl-ACP) (reversible) | trans-hex-2-enoyl-ACP [mitochondrion] + H2O [mitochondrion] + 0.64957 prot_Q6CGI2 [cytoplasm] → 3-hydroxyhexanoyl-ACP [mitochondrion] | several | - | YALI0A19096g | -
enoyl-ACP reductase (hexanoyl-ACP) | trans-hex-2-enoyl-ACP [mitochondrion] + NADPH [mitochondrion] + H+_p+1 [mitochondrion] + 0.297302 prot_Q6CBE4 [cytoplasm] → hexanoyl-ACP [mitochondrion] + NADP(+) [mitochondrion] | several | - | YALI0C19624g | -
B-ketoacyl-ACP synthase (3-oxo-octanoyl-ACP) | hexanoyl-ACP [mitochondrion] + H+_p+1 [mitochondrion] + carboxyacetyl-ACP [mitochondrion] + 258.186 prot_Q6BZV1 [cytoplasm] + 71.1643 prot_Q6C926 [cytoplasm] → 3-oxo-octanoyl-ACP [mitochondrion] + ACP1 [mitochondrion] + CO2 [mitochondrion] | several | - | YALI0F30679g and YALI0D14850g | -
3-oxoacyl-ACP reductase (3-hydroxyoctanoyl-ACP) | 3-oxo-octanoyl-ACP [mitochondrion] + NADPH [mitochondrion] + H+_p+1 [mitochondrion] + 0.503837 prot_Q6BZY3 [cytoplasm] → 3-hydroxyoctanoyl-ACP [mitochondrion] + NADP(+) [mitochondrion] | several | - | YALI0F29975g | -
3-hydroxyacyl-thioester dehydratase (trans-oct-2-enoyl-ACP) | 3-hydroxyoctanoyl-ACP [mitochondrion] + 0.64957 prot_Q6CGI2 [cytoplasm] → trans-oct-2-enoyl-ACP [mitochondrion] + H2O [mitochondrion] | several | - | YALI0A19096g | -
3-hydroxyacyl-thioester dehydratase (trans-oct-2-enoyl-ACP) (reversible) | trans-oct-2-enoyl-ACP [mitochondrion] + H2O [mitochondrion] + 0.64957 prot_Q6CGI2 [cytoplasm] → 3-hydroxyoctanoyl-ACP [mitochondrion] | several | - | YALI0A19096g | -
enoyl-ACP reductase (octanoyl-ACP) | trans-oct-2-enoyl-ACP [mitochondrion] + NADPH [mitochondrion] + H+_p+1 [mitochondrion] + 0.297302 prot_Q6CBE4 [cytoplasm] → octanoyl-ACP [mitochondrion] + NADP(+) [mitochondrion] | several | - | YALI0C19624g | -
malonyl-CoA-ACP transacylase | ACP1 [mitochondrion] + malonyl-CoA [mitochondrion] + 0.0751472 prot_Q6BZY3 [cytoplasm] + 0.0922972 prot_Q6C5F2 [cytoplasm] + 0.0400806 prot_Q6C7X2 [cytoplasm] → CoA [mitochondrion] + carboxyacetyl-ACP [mitochondrion] | several | - | YALI0D24629g and YALI0F29975g and YALI0E18590g | -
malonyl-CoA-ACP transacylase (reversible) | CoA [mitochondrion] + carboxyacetyl-ACP [mitochondrion] + 0.177422 prot_Q6BZV1 [cytoplasm] + 0.0489032 prot_Q6C926 [cytoplasm] + 0.167354 prot_Q6CBE4 [cytoplasm] + 0.141653 prot_Q6CGI2 [cytoplasm] → ACP1 [mitochondrion] + malonyl-CoA [mitochondrion] | several | - | YALI0F30679g and YALI0A19096g and YALI0C19624g and YALI0D14850g | -
acetyl-CoA ACP transacylase | ACP1 [mitochondrion] + acetyl-CoA [mitochondrion] + 0.286798 prot_Q6BZV1 [cytoplasm] + 0.0790509 prot_Q6C926 [cytoplasm] + 0.270523 prot_Q6CBE4 [cytoplasm] + 0.228979 prot_Q6CGI2 [cytoplasm] → acetyl-ACP [mitochondrion] + CoA [mitochondrion] | several | - | YALI0F30679g and YALI0A19096g and YALI0C19624g and YALI0D14850g | -
acetyl-CoA ACP transacylase (reversible) | acetyl-ACP [mitochondrion] + CoA [mitochondrion] + 0.177422 prot_Q6BZV1 [cytoplasm] + 0.0489032 prot_Q6C926 [cytoplasm] + 0.167354 prot_Q6CBE4 [cytoplasm] + 0.141653 prot_Q6CGI2 [cytoplasm] → ACP1 [mitochondrion] + acetyl-CoA [mitochondrion] | several | - | YALI0F30679g and YALI0A19096g and YALI0C19624g and YALI0D14850g | -
acetyl-CoA ACP transacylase | ACP1 [mitochondrion] + acetyl-CoA [mitochondrion] + 0.392951 prot_Q6BZY3 [cytoplasm] + 0.48263 prot_Q6C5F2 [cytoplasm] + 0.209585 prot_Q6C7X2 [cytoplasm] → acetyl-ACP [mitochondrion] + CoA [mitochondrion] | several | - | YALI0D24629g and YALI0F29975g and YALI0E18590g | -
acetyl-CoA ACP transacylase (reversible) | acetyl-ACP [mitochondrion] + CoA [mitochondrion] + 0.33431 prot_Q6BZY3 [cytoplasm] + 0.410606 prot_Q6C5F2 [cytoplasm] + 0.178308 prot_Q6C7X2 [cytoplasm] → ACP1 [mitochondrion] + acetyl-CoA [mitochondrion] | several | - | YALI0D24629g and YALI0F29975g and YALI0E18590g | -
malonyl-CoA-ACP transacylase (reversible) | CoA [mitochondrion] + carboxyacetyl-ACP [mitochondrion] + 0.33431 prot_Q6BZY3 [cytoplasm] + 0.410606 prot_Q6C5F2 [cytoplasm] + 0.178308 prot_Q6C7X2 [cytoplasm] → ACP1 [mitochondrion] + malonyl-CoA [mitochondrion] | several | - | YALI0D24629g and YALI0F29975g and YALI0E18590g | -

Genes: YALI0C11407g, YALI0E30591g, YALI0F30679g, YALI0D14850g, YALI0F29975g, YALI0A19096g, YALI0C19624g, YALI0D24629g, YALI0E18590g

Subsystem: Fatty acid biosynthesis